One subsystem of ecoli_k12 (kshitijtandon/fisabio-gapseq-workshop), a genome-scale metabolic model of an organism or community that the file does not name: 8 reactions and 3 genes.

1. acetyl-CoA:glyoxylate C-acetyltransferase (thioester-hydrolysing, carboxymethyl-forming), EC 2.3.3.9, 4.1.3.2
   H2O + Glyoxalate + Acetyl-CoA -> H+ + CoA + L-Malate  (cytosol)
   Genes: NP_417450.1

2. (R)-Methylmalonyl-CoA CoA-carbonylmutase, EC 5.4.99.2
   L-methylmalonyl-CoA <-> Succinyl-CoA  (cytosol)
   Genes: NP_417392.1

3. succinate-semialdehyde:NADP+ oxidoreductase (CoA-acylating), EC 1.2.1.76
   H+ + NADPH + Succinyl-CoA <-> NADP + CoA + 4-Oxobutanoate  (cytosol)
   Genes: NP_415757.1

4. acyl-CoA oxidase (octadecanoyl-CoA), peroxisomal, EC 1.3.3.6
   H+ + O2 + strcoa -> H2O2 + (2E)-Octadecenoyl-CoA  (cytosol)

5. acyl-CoA oxidase (hexadecanoyl-CoA), peroxisomal, EC 1.3.3.6
   O2 + Palmitoyl-CoA -> H2O2 + (2E)-Hexadecenoyl-CoA  (cytosol)

6. acyl-CoA oxidase, EC 1.3.3.6
   O2 + Myristoyl-CoA -> H2O2 + (2E)-Tetradecenoyl-CoA  (cytosol)

7. acyl-CoA oxidase (dodecanoyl-CoA), peroxisomal, EC 1.3.3.6
   O2 + Lauroyl-CoA -> H2O2 + (2E)-Dodecenoyl-CoA  (cytosol)

8. acyl-CoA oxidase (decanoyl-CoA), peroxisomal, EC 1.3.3.6
   O2 + Decanoyl-CoA -> H2O2 + (2E)-Decenoyl-CoA  (cytosol)

Subsystem: crotonyl-CoA/ethylmalonyl-CoA/hydroxybutyryl-CoA cycle (engineered)